De Novo Triacylglycerol Biosynthesis TG(i-22:0/i-14:0/15:0) (SMP0149181)

Organism: Mus musculus
Category: Metabolite Pathway / Metabolic

Description
A triglyceride (TG, triacylglycerol, TAG, or triacylglyceride) is an ester derived from glycerol and three fatty acids. Triglycerides are the main constituents of body fat in humans and other animals, as well as vegetable fat. They are also present in the blood to enable the bidirectional transference of adipose fat and blood glucose from the liver, and are a major component of human skin oils. (Wikipedia) De novo biosynthesis of triglycerides is also known as the phosphatidic acid pathway, and it is mainly associated with the liver and adipose tissue. All membrane-localized enzymes are coloured dark green in the image. First, dihydroxyacetone phosphate (or glycerone phosphate) from glycolysis is used by the cytosolic enzyme glycerol-3-phosphate dehydrogenase [NAD(+)] to synthesize sn-glycerol 3-phosphate. Second, the mitochondrial outer membrane enzyme glycerol-3-phosphate acyltransferase esterifies an acyl-group to the sn-1 position of sn-glycerol 3-phosphate to form 1-acyl-sn-glycerol 3-phosphate (lysophosphatidic acid or LPA). The next three steps are localized to the endoplasmic reticulum membrane. The enzyme 1-acyl-sn-glycerol-3-phosphate acyltransferase converts LPA into phosphatidic acid (1,2-diacyl-sn-glycerol 3-phosphate) by esterifying an acyl-group to the sn-2 position of the glycerol backbone. Next, magnesium-dependent phosphatidate phosphatase catalyzes the conversion of phosphatidic acid into diacylglycerol. Last, the enzyme diacylglycerol O-acyltransferase synthesizes triacylglycerol from diacylglycerol and a fatty acyl-CoA.

Reactions among these elements
1. Dihydroxyacetone phosphate + NADH => Glycerol 3-phosphate + NAD; catalyst: Glycerol-3-phosphate dehydrogenase [NAD(+)], cytoplasmic (Gpd1)
2. Isodocosanoyl-CoA + Glycerol 3-phosphate => Coenzyme A + LysoPA(i-22:0/0:0); catalyst: Glycerol-3-phosphate acyltransferase (Gpam)
3. LysoPA(i-22:0/0:0) + Isotetradecanoyl-CoA => Coenzyme A + PA(i-22:0/i-14:0); catalyst: 1-Acyl-sn-glycerol-3-phosphate acyltransferase (Agpat2)
4. PA(i-22:0/i-14:0) + Water => DG(i-22:0/i-14:0/0:0) + Phosphate; catalyst: Phosphatidate phosphatase (Lpin1)
5. DG(i-22:0/i-14:0/0:0) + Pentadecanoyl-CoA => TG(i-22:0/i-14:0/15:0) + Coenzyme A; catalyst: Diacylglycerol O-acyltransferase

Proteins
Glycerol-3-phosphate dehydrogenase [NAD(+)], cytoplasmic (Gpd1, P13707)

Metabolites
Coenzyme A; DG(i-22:0/i-14:0/0:0); Dihydroxyacetone phosphate; Glycerol 3-phosphate; Hydrogen Ion; Isodocosanoyl-CoA; Isotetradecanoyl-CoA; LysoPA(i-22:0/0:0); NAD; NADH; PA(i-22:0/i-14:0); Pentadecanoyl-CoA; Phosphate; TG(i-22:0/i-14:0/15:0); Water

References
PMID 3027100, PMID 3755721, PMID 3015943, PMID 1721057, PMID 16682971, PMID 16141072, PMID 9299423, PMID 14656967, PMID 15367102, PMID 11792863, PMID 11138012, PMID 9789033